# Cardiolipin Biosynthesis CL(i-15:0/i-15:0/i-16:0/20:0) (PW599947)

Organism: Bos taurus
Category: Metabolic
Propagated by homology from PW451714

## Reactions among these elements
1. Dihydroxyacetone phosphate + NADH => Glycerol 3-phosphate + NAD; enzyme: Glycerol-3-phosphate dehydrogenase [NAD(+)], cytoplasmic (GPD1)
2. Isopentadecanoyl-CoA + Glycerol 3-phosphate => Coenzyme A + LysoPA(i-15:0/0:0); enzyme: Glycerol-3-phosphate acyltransferase

## Proteins
Glycerol-3-phosphate dehydrogenase [NAD(+)], cytoplasmic (GPD1, Q5EA88); Glycerol-3-phosphate dehydrogenase [NAD(+)], cytoplasmic (GPD1, Q2HJE6); Phosphatidate cytidylyltransferase 2 (CDS2, A0JNC1); CDP-diacylglycerol--glycerol-3-phosphate 3-phosphatidyltransferase, mitochondrial (PGS1, Q2KJ28); Glycerol-3-phosphate acyltransferase; 1-Acyl-sn-glycerol-3-phosphate acyltransferase epsilon; Phosphatidylglycerophosphatase and protein-tyrosine phosphatase 1; Cardiolipin synthase

## Genes in the diagram
GPAM, AGPAT4, PTPMT1, CRLS1

## Metabolites
CDP-DG(i-15:0/i-15:0); Coenzyme A; Cytidine monophosphate; Cytidine triphosphate; Dihydroxyacetone phosphate; Glycerol 3-phosphate; Hydrogen Ion; Isopentadecanoyl-CoA; LysoPA(i-15:0/0:0); NAD; NADH; PA(i-15:0/i-15:0); PG(16:0/16:0); Phosphate; Pyrophosphate; Water

## Summary
Cardiolipin (CL) is an important component of the inner mitochondrial membrane where it constitutes about 20% of the total lipid composition. It is essential for the optimal function of numerous enzymes that are involved in mitochondrial energy metabolism (Wikipedia). Cardiolipin biosynthesis occurs mainly in the mitochondria, but there also exists an alternative synthesis route for CDP-diacylglycerol that takes place in the endoplasmic reticulum. This second route may supplement this pathway. All membrane-localized enzymes are coloured dark green in the image. First, dihydroxyacetone phosphate (or glycerone phosphate) from glycolysis is used by the cytosolic enzyme glycerol-3-phosphate dehydrogenase [NAD(+)] to synthesize sn-glycerol 3-phosphate. Second, the mitochondrial outer membrane enzyme glycerol-3-phosphate acyltransferase esterifies an acyl-group to the sn-1 position of sn-glycerol 3-phosphate to form 1-acyl-sn-glycerol 3-phosphate (lysophosphatidic acid or LPA). Third, the enzyme 1-acyl-sn-glycerol-3-phosphate acyltransferase converts LPA into phosphatidic acid (PA or 1,2-diacyl-sn-glycerol 3-phosphate) by esterifying an acyl-group to the sn-2 position of the glycerol backbone. PA is then transferred to the inner mitochondrial membrane to continue cardiolipin synthesis. Fourth, magnesium-dependent phosphatidate cytidylyltransferase catalyzes the conversion of PA into CDP-diacylglycerol. Fifth, CDP-diacylglycerol--glycerol-3-phosphate 3-phosphatidyltransferase synthesizes phosphatidylglycerophosphate (PGP). Sixth, phosphatidylglycerophosphatase and protein-tyrosine phosphatase dephosphorylates PGP to form phosphatidylglycerol (PG). Last, cardiolipin synthase catalyzes the synthesis of cardiolipin by transferring a phosphatidyl group from a second CDP-diacylglycerol to PG. It requires a divalent metal cation cofactor.